Pentose and glucuronate interconversions in Cutibacterium acnes HL059PA2
Subsystem of AGORA2 Cutibacterium acnes HL059PA2, a genome-scale metabolic model of Cutibacterium acnes HL059PA2, version 2.01. It holds 18 reactions and 26 genes.

reaction | equation | compartment | EC | gene rule | PMID
D-Arabinonate hydro-lyase | D-Arabinonate ⇌ 2-Dehydro-3-deoxy-D-xylonate + Water | cytosol | - | WP_002525536.1 | -
L-arabinose isomerase | L-arabinose ⇌ L-Ribulose | cytosol | 5.3.1.4 | HMPREF9590_RS10680 or HMPREF9590_RS09050 or HMPREF9590_RS07000 | -
GDP-L-galactose phosphorylase | hydrogenphosphate + GDP-L-galactose ⇌ D-galactopyranose 1-phosphate + GDP + proton | cytosol | - | WP_014172598.1 | -
L-Galactono-1,4-lactone:oxygen 3-oxidoreductase | L-Galactono-1,4-lactone + O2 ⇌ L-ascorbate + Hydrogen peroxide + proton | cytosol | - | WP_002547745.1 or WP_002523018.1 | -
D-Galactono-1,4-lactone hydroxyacylhydrolase | gamma-D-Galactonolactone + Water ⇌ D-Galactonate + proton | cytosol | - | WP_002524074.1 | -
ATP:D-galacturonate 1-phosphotransferase | ATP + D-Galacturonate ⇌ ADP + D-Galacturonate 1-phosphate | cytosol | - | WP_002515978.1 | -
glucuronate isomerase (D-glucuronate) | D-glucuronate ⇌ D-Fructuronate | cytosol | 5.3.1.12 | WP_002525552.1 or HMPREF9590_RS06840 | -
Mannonate oxidoreductase | D-Mannonate + Nicotinamide adenine dinucleotide ⇌ D-Fructuronate + proton + Nicotinamide adenine dinucleotide - reduced | cytosol | 1.1.1.57 | HMPREF9590_RS06835 | -
glucuronate isomerase (D-galacturonate) | D-Galacturonate ⇌ D-Tagaturonate | cytosol | 5.3.1.12 | HMPREF9590_RS06840 or WP_002525552.1 | -
D-mannonate hydrolyase | D-Mannonate → 2-Dehydro-3-deoxy-D-gluconate + Water | cytosol | 4.2.1.8 | HMPREF9590_RS06830 or WP_002515832.1 | -
2-dehydro-3-deoxygluconokinase | 2-Dehydro-3-deoxy-D-gluconate + ATP → 2-Dehydro-3-deoxy-D-gluconate 6-phosphate + ADP + proton | cytosol | 2.7.1.178, 2.7.1.45 | HMPREF9590_RS08705 | -
L-ribulose-5-phosphate 3-epimerase | L-Ribulose 5-phosphate ⇌ L-Xylulose 5-phosphate | cytosol | 5.1.3.22, 5.-.-.- | 765092.3.1861_38.peg | -
L-ribulose-phosphate 4-epimerase | L-Ribulose 5-phosphate ⇌ D-xylulose 5-phosphate(2-) | cytosol | 5.1.3.4 | WP_002515754.1 or WP_002517932.1 or HMPREF9590_RS06820 or HMPREF9590_RS04010 | -
UDP galactose:undecaprenyl-phosphate galactose phosphotransferase | Undecaprenyl phosphate + UDP-D-galactose(2-) ⇌ alpha-D-Galactosyl-diphosphoundecaprenol + UMP | cytosol | - | HMPREF9590_RS08600 | -
UDP-glucose 4,6-hydro-lyase (UDP-4-dehydro-6-deoxy-D-glucose-forming) | UDPglucose ⇌ Water + UDP-4-dehydro-6-deoxy-D-glucose | cytosol | - | WP_002515832.1 or HMPREF9590_RS06830 | -
UDPglucoseNAD+ oxidoreductase | Water + 2 Nicotinamide adenine dinucleotide + UDPglucose ⇌ 3 proton + 2 Nicotinamide adenine dinucleotide - reduced + UDP-D-glucuronate | cytosol | 1.1.1.22 | HMPREF9590_RS05310 or WP_002515177.1 | -
UDPglucuronate 4-epimerase | UDP-D-glucuronate ⇌ UDPgalacturonate | cytosol | - | WP_002513611.1 | -
xylose isomerase | aldehydo-D-xylose ⇌ D-xylulose | cytosol | 5.3.1.5 | HMPREF9590_RS10425 or WP_002524466.1 | -